One subsystem of GCF_000154205.1_ASM15420v1_genomic (zimmmermann-kogadeeva-group/GEMsembler), a genome-scale metabolic model of an organism or community that the file does not name: 3 reactions and 4 genes.

reaction | equation | compartment | EC | gene rule | PMID
O-acetyl-L-homoserine:methanethiol 3-amino-3-carboxypropyltransferase | MTTL + O-Acetyl-L-homoserine <-> H+ + L-Methionine + Acetate | cytosol | 2.5.1.49 | NZ_DS362240.1_216268_217530 or NZ_DS362242.1_22140_23432 | -
O-acetyl-L-homoserine:hydrogen sulfide S-(3-amino-3-carboxypropyl)transferase | O-Acetyl-L-homoserine + H2S -> Acetate + Homocysteine | cytosol | 2.5.1.49 | NZ_DS362240.1_216268_217530 or NZ_DS362242.1_22140_23432 | -
O3-acetyl-L-serine:thiosulfate 2-amino-2-carboxyethyltransferase (reducing, L-cysteine-forming) | O-Acetyl-L-serine + H2S2O3 + trdrd -> H+ + Acetate + L-Cysteine + Sulfite + trdox | cytosol | 2.5.1.49 | NZ_DS362240.1_216268_217530 or NZ_DS362240.1_8458_9375 or NZ_DS362242.1_22140_23432 or NZ_DS362248.1_426125_425208 | -

Genes: NZ_DS362240.1_216268_217530, NZ_DS362242.1_22140_23432, NZ_DS362240.1_8458_9375, NZ_DS362248.1_426125_425208

Subsystem: S-methyl-5-thio-alpha-D-ribose 1-phosphate degradation II